A KEGG organism pathway
Organism: Rhodococcus sp. JS3073 (Prokaryotes > Bacteria > Actinomycetota > Rhodococcus)
Genes are placed on KEGG's reference pathway by orthology. The organism may not use every step.
Only part of this genome's gene assignments is listed here.

[Reaction sequence 1 (genes listed for only part of it)]
Step 1: L-Ornithine <=> L-Glutamate 5-semialdehyde. L-Ornithine + 2-Oxoglutarate <=> L-Glutamate 5-semialdehyde + L-Glutamate (R00667, EC 2.6.1.13). Catalysed by ornithine--oxo-acid transaminase: rocD (OYT95_05690).
Step 2: L-Glutamate 5-semialdehyde <=> (S)-1-Pyrroline-5-carboxylate. L-Glutamate 5-semialdehyde <=> (S)-1-Pyrroline-5-carboxylate + H2O (R03314). Non-enzymatic.
Step 3: (S)-1-Pyrroline-5-carboxylate <=> L-Proline. L-Proline + NAD+ <=> (S)-1-Pyrroline-5-carboxylate + NADH + H+ (R01248, EC 1.5.1.2). Catalysed by pyrroline-5-carboxylate reductase: proC (OYT95_28385). Alternatively: L-Proline + NADP+ <=> (S)-1-Pyrroline-5-carboxylate + NADPH + H+ (R01251, EC 1.5.1.2). Catalysed by pyrroline-5-carboxylate reductase: proC.
Step 4: L-Proline => (S)-1-Pyrroline-5-carboxylate. Reaction R01253.

[Reaction sequence 2 (genes listed for only part of it)]
Step 1: Putrescine => N-Acetylputrescine. Reaction R01156.
Step 2: N-Acetylputrescine => N4-Acetylaminobutanal. N-Acetylputrescine + H2O + Oxygen <=> N4-Acetylaminobutanal + Ammonia + Hydrogen peroxide (R04025, EC 1.4.3.4). Catalysed by monoamine oxidase: OYT95_08020, OYT95_29940.
Step 3: N4-Acetylaminobutanal => 4-Acetamidobutanoate. N4-Acetylaminobutanal + NAD+ + H2O <=> 4-Acetamidobutanoate + NADH + H+ (R05050, EC 1.2.1.3). Catalysed by aldehyde dehydrogenase (NAD+): OYT95_00925, OYT95_01130, OYT95_02165, OYT95_10320, OYT95_10705, OYT95_13440, OYT95_15575, OYT95_21670, OYT95_22310, OYT95_22575, OYT95_22715, OYT95_22810, OYT95_23080, OYT95_23115, OYT95_23910, OYT95_24740, OYT95_29930, OYT95_35435, OYT95_35625, OYT95_36145, OYT95_37310, OYT95_38785, OYT95_38975, OYT95_39200, OYT95_40065, OYT95_40070, OYT95_40590, OYT95_42575.
Step 4: 4-Acetamidobutanoate => 4-Aminobutanoate. Reaction R01987.

[Further reactions]
* gamma-L-Glutamylputrescine => gamma-Glutamyl-gamma-aminobutyraldehyde. gamma-L-Glutamylputrescine + H2O + Oxygen <=> gamma-Glutamyl-gamma-aminobutyraldehyde + Ammonia + Hydrogen peroxide (R07415, EC 1.4.3.-). Catalysed by gamma-glutamylputrescine oxidase: OYT95_21710.
* L-Glutamate => L-Glutamyl 5-phosphate. ATP + L-Glutamate <=> ADP + L-Glutamyl 5-phosphate (R00239, EC 2.7.2.11). Catalysed by glutamate 5-kinase: proB (OYT95_32240).
* L-Glutamate 5-semialdehyde => L-Glutamate. L-Glutamate 5-semialdehyde + NADP+ + H2O <=> L-Glutamate + NADPH + H+ (R13148, EC 1.2.1.88). Catalysed by 1-pyrroline-5-carboxylate dehydrogenase: pruA (OYT95_06885), pruA (OYT95_37270).
* 4-Guanidinobutanamide => 4-Guanidinobutanoate. 4-Guanidinobutanamide + H2O <=> 4-Guanidinobutanoate + Ammonia (R03180, EC 3.5.1.4). Catalysed by amidase: OYT95_06425, OYT95_12665, OYT95_14860, OYT95_17080, OYT95_20090, OYT95_24140, OYT95_32620, OYT95_34910, OYT95_36935, OYT95_38475, OYT95_43005.
* N-Carbamoylputrescine => Putrescine. N-Carbamoylputrescine + H2O <=> Putrescine + CO2 + Ammonia (R01152, EC 3.5.1.53). Catalysed by N-carbamoylputrescine amidase: OYT95_08665.
* 4-Aminobutyraldehyde => 4-Aminobutanoate. 4-Aminobutyraldehyde + NADP+ + H2O <=> 4-Aminobutanoate + NADPH + H+ (R01986, EC 1.2.1.3). Catalysed by aldehyde dehydrogenase (NAD+): OYT95_00925, OYT95_01130, OYT95_02165, OYT95_10320, OYT95_10705, OYT95_13440, OYT95_15575, OYT95_21670, OYT95_22310, OYT95_22575, OYT95_22715, OYT95_22810, OYT95_23080, OYT95_23115, OYT95_23910, OYT95_24740, OYT95_29930, OYT95_35435, OYT95_35625, OYT95_36145, OYT95_37310, OYT95_38785, OYT95_38975, OYT95_39200, OYT95_40065, OYT95_40070, OYT95_40590, OYT95_42575.
* 4-Aminobutyraldehyde => 4-Aminobutanoate. 4-Aminobutyraldehyde + NAD+ + H2O <=> 4-Aminobutanoate + NADH + H+ (R02549, EC 1.2.1.19, 1.2.1.3). Catalysed by aldehyde dehydrogenase (NAD+): OYT95_00925, OYT95_01130, OYT95_02165, OYT95_10320, OYT95_10705, OYT95_13440, OYT95_15575, OYT95_21670, OYT95_22310, OYT95_22575, OYT95_22715, OYT95_22810, OYT95_23080, OYT95_23115, OYT95_23910, OYT95_24740, OYT95_29930, OYT95_35435, OYT95_35625, OYT95_36145, OYT95_37310, OYT95_38785, OYT95_38975, OYT95_39200, OYT95_40065, OYT95_40070, OYT95_40590, OYT95_42575; aminobutyraldehyde dehydrogenase: OYT95_21910, OYT95_41150.
* Putrescine => 4-Aminobutyraldehyde. Putrescine + Pyruvate <=> 4-Aminobutyraldehyde + L-Alanine (R08714, EC 2.6.1.113). Catalysed by putrescine---pyruvate transaminase: OYT95_02845.
* Creatinine => N-Methylhydantoin. Creatinine + H2O <=> N-Methylhydantoin + Ammonia (R02922, EC 3.5.4.21). Catalysed by cytosine/creatinine deaminase: OYT95_24145; cytosine/creatinine deaminase: OYT95_10865.
* N-Methylhydantoin <=> N-Carbamoylsarcosine. ATP + N-Methylhydantoin + 2 H2O <=> ADP + Orthophosphate + N-Carbamoylsarcosine (R03187, EC 3.5.2.14). Catalysed by N-methylhydantoinase A: OYT95_22555, OYT95_22825, OYT95_36635; N-methylhydantoinase B: OYT95_22560, OYT95_22820, OYT95_36630.
* L-Glutamate 5-semialdehyde => L-Glutamate. L-Glutamate 5-semialdehyde + NAD+ + H2O <=> L-Glutamate + NADH + H+ (R00245, EC 1.2.1.88). Catalysed by 1-pyrroline-5-carboxylate dehydrogenase: pruA.
* (S)-1-Pyrroline-5-carboxylate => L-Glutamate. (S)-1-Pyrroline-5-carboxylate + NAD+ + 2 H2O <=> L-Glutamate + NADH + H+ (R00707, EC 1.2.1.88). Catalysed by 1-pyrroline-5-carboxylate dehydrogenase: pruA.
* L-1-Pyrroline-3-hydroxy-5-carboxylate => Hydroxyproline. Hydroxyproline + NAD+ <=> L-1-Pyrroline-3-hydroxy-5-carboxylate + NADH + H+ (R03291, EC 1.5.1.2). Catalysed by pyrroline-5-carboxylate reductase: proC.
* L-1-Pyrroline-3-hydroxy-5-carboxylate => Hydroxyproline. Hydroxyproline + NADP+ <=> L-1-Pyrroline-3-hydroxy-5-carboxylate + NADPH + H+ (R03293, EC 1.5.1.2). Catalysed by pyrroline-5-carboxylate reductase: proC.
* L-4-Hydroxyglutamate semialdehyde => L-erythro-4-Hydroxyglutamate. L-erythro-4-Hydroxyglutamate + NADH + H+ <=> L-4-Hydroxyglutamate semialdehyde + NAD+ + H2O (R05051, EC 1.2.1.88). Catalysed by 1-pyrroline-5-carboxylate dehydrogenase: pruA.
* L-erythro-4-Hydroxyglutamate => (4R)-4-Hydroxy-2-oxoglutarate. L-erythro-4-Hydroxyglutamate + 2-Oxoglutarate <=> (4R)-4-Hydroxy-2-oxoglutarate + L-Glutamate (R05052, EC 2.6.1.1). Catalysed by aspartate aminotransferase: OYT95_21850.
* L-1-Pyrroline-3-hydroxy-5-carboxylate => L-erythro-4-Hydroxyglutamate. L-1-Pyrroline-3-hydroxy-5-carboxylate + NAD+ + 2 H2O <=> L-erythro-4-Hydroxyglutamate + NADH + H+ (R04444, EC 1.2.1.88). Catalysed by 1-pyrroline-5-carboxylate dehydrogenase: pruA.
* L-1-Pyrroline-3-hydroxy-5-carboxylate => L-erythro-4-Hydroxyglutamate. L-1-Pyrroline-3-hydroxy-5-carboxylate + NADP+ + 2 H2O <=> L-erythro-4-Hydroxyglutamate + NADPH + H+ (R04445, EC 1.2.1.88). Catalysed by 1-pyrroline-5-carboxylate dehydrogenase: pruA.
* Peptide => L-Proline. Peptide + H2O <=> L-Proline + Peptide (R00135, EC 3.4.11.5). Catalysed by proline iminopeptidase: pip (OYT95_00650), pip (OYT95_32980).

[Other genes on the map]
* speB (OYT95_10060): guanidinobutyrase / D-arginase [K25365; EC 3.5.3.7, 3.5.3.10]
* speB (OYT95_19860): guanidinobutyrase / D-arginase [K25365; EC 3.5.3.7, 3.5.3.10]

Name of this pathway: Arginine and proline metabolism - Rhodococcus sp. JS3073
KEGG pathway rhjs00330
Class: Metabolism > Amino acid metabolism

[Modules complete in this genome]
* Proline biosynthesis, glutamate => proline (M00015)
* Proline metabolism (M00972)
